# Taurine and hypotaurine metabolism - Marinobacter sp. RI1
KEGG pathway mrx00430
Organism: Marinobacter sp. RI1 (Prokaryotes > Bacteria > other Gammaproteobacteria > Marinobacter)
Genes are placed on KEGG's reference pathway by orthology. The organism may not use every step.
Only part of this genome's gene assignments is listed here.
Class: Metabolism > Metabolism of other amino acids

Phosphate acetyltransferase-acetate kinase pathway, acetyl-CoA => acetate (module M00579, complete in this genome):
Step 1: Acetyl-CoA <=> Acetyl phosphate. Acetyl-CoA + Orthophosphate <=> CoA + Acetyl phosphate (R00230, EC 2.3.1.8). Catalysed by phosphate acetyltransferase: pta (MspRI1_20890).
Step 2: Acetyl phosphate <=> Acetate. ATP + Acetate <=> ADP + Acetyl phosphate (R00315, EC 2.7.2.1). Catalysed by acetate kinase: MspRI1_20910.

Further reactions:
L-Cysteate => Taurine. L-Cysteate <=> Taurine + CO2 (R01682, EC 4.1.1.15). Catalysed by glutamate decarboxylase: panP (MspRI1_08250).
L-Glutamate => 2-Oxoglutarate. L-Glutamate + NAD+ + H2O <=> 2-Oxoglutarate + Ammonia + NADH + H+ (R00243, EC 1.4.1.2). Catalysed by glutamate dehydrogenase: gdhB (MspRI1_27230).
Taurine => 5-L-Glutamyl-taurine. (5-L-Glutamyl)-peptide + Taurine <=> Peptide + 5-L-Glutamyl-taurine (R01687, EC 2.3.2.2). Catalysed by gamma-glutamyltranspeptidase / glutathione hydrolase: ggt (MspRI1_19820).
L-Alanine <=> Pyruvate. L-Alanine + NAD+ + H2O <=> Pyruvate + Ammonia + NADH + H+ (R00396, EC 1.4.1.1). Catalysed by alanine dehydrogenase: ald (MspRI1_18390).
3-Sulfino-L-alanine => Hypotaurine. 3-Sulfino-L-alanine <=> Hypotaurine + CO2 (R02466, EC 4.1.1.15). Catalysed by glutamate decarboxylase: panP.

Modules complete in this genome:
Phosphate acetyltransferase-acetate kinase pathway, acetyl-CoA => acetate (M00579)
